Path2Models BMID000000142381: Butirosin and neomycin biosynthesis
Organism: Rhizobium tropici CIAT 899
3 reactions and 8 genes.
The model assigns no subsystems; reactions are grouped by the KEGG pathway of their KEGG reaction, so a group may be only a fragment of its pathway. Arrows are two-way because the pipeline did not curate directions.

- H(+) + beta-D-glucose 6-phosphate(2-) + ADP ⇌ ATP + D-glucopyranose in the intracellular. ATP:D-glucose 6-phosphotransferase (EC 2.7.1.1, 2.7.1.2), encoded by RTCIAT899_CH01090 or RTCIAT899_PC01890 or RTCIAT899_PC05260.
- 2 H(+) + flavin mononucleotide + NADPH ⇌ FMNH2 + NADP(+) in the intracellular. FMNH2:NADP+ oxidoreductase (EC 1.5.1.-, 1.5.1.29, 1.5.1.38, 1.5.1.39), encoded by RTCIAT899_PA00750 or RTCIAT899_PB00210 or RTCIAT899_PB02705 or RTCIAT899_PC03205 or RTCIAT899_PC05355.
- 2 H(+) + NADH(2-) + flavin mononucleotide ⇌ FMNH2 + NAD(+) in the intracellular. FMNH2:NAD+ oxidoreductase (EC 1.5.1.-, 1.5.1.29, 1.5.1.39, 1.5.1.41, 1.5.1.42), encoded by RTCIAT899_PA00750 or RTCIAT899_PB00210 or RTCIAT899_PB02705 or RTCIAT899_PC03205 or RTCIAT899_PC05355.

Genes: RTCIAT899_CH01090, RTCIAT899_PC01890, RTCIAT899_PC05260, RTCIAT899_PA00750, RTCIAT899_PB00210, RTCIAT899_PB02705, RTCIAT899_PC03205, RTCIAT899_PC05355